1160721.0 (lanl/friendlyNets): ubiquinol-8 biosynthesis (eukaryotic)
Organism: Ruminococcus bicirculans (ex Wegman et al. 2014)
3 reactions.
The model file names no subsystems; reactions are grouped by the subsystem or pathway that their identifiers have in BiGG, VMH, KEGG or MetaCyc, so a group may be only a fragment of its pathway.

reaction | equation | compartment | EC | gene rule | PMID
rxn25474_c0: RXN-9277 | NADPH + O2 + H+ + 3-Octaprenyl-4-hydroxybenzoate => 3,4-dihydroxy-5-all-trans-octaprenylbenzoate + H2O + NADP | cytosol | 1.14.13.- | - | -
rxn22114_c0: 3-octaprenyl-4,5-dihydroxybenzoate methyltransferase | S-Adenosyl-L-methionine + 3,4-dihydroxy-5-all-trans-octaprenylbenzoate => S-Adenosyl-homocysteine + H+ + 3-(3,7,11,15,19,23-octamethyltetracosa-2,6,10,14,18,22-hexaenyl) -4-hydroxy-5-methoxy-benzoic acid | cytosol | 2.1.1.114 | - | -
rxn25479_c0: RXN-9283 | 3-(3,7,11,15,19,23-octamethyltetracosa-2,6,10,14,18,22-hexaenyl) -4-hydroxy-5-methoxy-benzoic acid + H+ => CO2 + 2-Octaprenyl-6-methoxyphenol | cytosol | 4.1.1.- | - | -